Path2Models BMID000000142690: Tyrosine metabolism
Organism: Bacillus amyloliquefaciens subsp. plantarum AS43.3
8 reactions and 8 genes.
The model assigns no subsystems; reactions are grouped by the KEGG pathway of their KEGG reaction, so a group may be only a fragment of its pathway. Arrows are two-way because the pipeline did not curate directions.

reaction | equation | compartment | EC | gene rule | PMID
Succinate-semialdehyde:NADP+ oxidoreductase | 2 H(+) + succinate(2-) + NADPH <=> 4-oxobutanoate + H2O + NADP(+) | intracellular | 1.2.1.16, 1.2.1.79 | B938_01845 | -
Succinate-semialdehyde:NAD+ oxidoreductase | 2 H(+) + NADH(2-) + succinate(2-) <=> 4-oxobutanoate + H2O + NAD(+) | intracellular | 1.2.1.16, 1.2.1.24 | B938_01845 | -
3,4-dihydroxyphenylethyleneglycol:NAD+ oxidoreductase | 3,4-dihydroxyphenylethyleneglycol + NAD(+) <=> H(+) + NADH(2-) + 3,4-dihydroxymandelaldehyde | intracellular | 1.1.1.1 | B938_01540 or B938_02700 or B938_09025 | -
4-hydroxyphenylacetate,NADH:oxygen oxidoreductase (3-hydroxylating) | H2O + (3,4-dihydroxyphenyl)acetate + NAD(+) <=> H(+) + NADH(2-) + dioxygen + 4-hydroxyphenylacetate | intracellular | 1.14.14.9 | B938_01060 | -
3-Hydroxyphenylacetate,NADH:oxygen oxidoreductase (3-hydroxylating) | H2O + (3,4-dihydroxyphenyl)acetate + NAD(+) <=> H(+) + NADH(2-) + 3-hydroxyphenylacetate + dioxygen | intracellular | 1.14.14.9 | B938_01060 | -
L-Tyrosine:oxygen oxidoreductase (deaminating) | H(+) + H2O + dioxygen + L-tyrosine zwitterion <=> H(+) + NH4(+) + 3-(4-hydroxyphenyl)pyruvate + hydrogen peroxide | intracellular | 1.4.3.2 | B938_04690 or B938_10605 or B938_10735 | -
L-tyrosine:2-oxoglutarate aminotransferase | 2-oxoglutarate + L-tyrosine zwitterion <=> 3-(4-hydroxyphenyl)pyruvate + L-glutamate | intracellular | 2.6.1.1, 2.6.1.5, 2.6.1.57, 2.6.1.9 | B938_04690 or B938_10605 or B938_10735 | -
L-tyrosine:pyruvate aminotransferase | pyruvate + L-tyrosine zwitterion <=> 3-(4-hydroxyphenyl)pyruvate + L-alanine zwitterion | intracellular | 2.6.1.58 | B938_04690 or B938_10605 or B938_10735 | -